Pathway: Metabolic pathways - Methanosarcina vacuolata (part 4 of 5)
KEGG pathway mvc01100
Organism: Methanosarcina vacuolata (Prokaryotes > Archaea > Methanobacteriota > Methanosarcina)
Derived from the reference map by orthology, which does not show that the pathway is active here.

UDP-GalNAcA biosynthesis, UDP-GlcNAc => UDP-GalNAcA (module M01036, partly present)
Step 2: UDP-N-acetyl-2-amino-2-deoxy-D-glucuronate <=> UDP-N-acetyl-D-galactosaminuronic acid (R08706, EC 5.1.3.45). Catalysed by UDP-N-acetylglucosamine/UDP-N-acetyl-alpha-D-glucosaminouronate 4-epimerase: MSVAZ_0850.
Step 3: From the substrate of step 1: UDP-N-acetyl-alpha-D-glucosamine <=> UDP-N-acetyl-D-galactosamine (R00418, EC 5.1.3.7). Catalysed by UDP-N-acetylglucosamine/UDP-N-acetyl-alpha-D-glucosaminouronate 4-epimerase: MSVAZ_0850.
Step 4: UDP-N-acetyl-D-galactosamine <=> UDP-N-acetyl-D-galactosaminuronic acid. Reaction R06894. No gene is listed for this step.

Further reactions
* Acetoacetyl-[acp] <=> (3R)-3-Hydroxybutanoyl-[acyl-carrier protein]. (3R)-3-Hydroxybutanoyl-[acyl-carrier protein] + NADP+ <=> Acetoacetyl-[acp] + NADPH + H+ (R04533, EC 1.1.1.100). Catalysed by 3-oxoacyl-[acyl-carrier protein] reductase: MSVAZ_2437.
* 3-Oxohexanoyl-[acp] <=> (3R)-3-Hydroxyhexanoyl-[acyl-carrier protein]. (3R)-3-Hydroxyhexanoyl-[acyl-carrier protein] + NADP+ <=> 3-Oxohexanoyl-[acp] + NADPH + H+ (R04953, EC 1.1.1.100). Catalysed by 3-oxoacyl-[acyl-carrier protein] reductase: MSVAZ_2437.
* 3-Oxooctanoyl-[acp] <=> (3R)-3-Hydroxyoctanoyl-[acyl-carrier protein]. (3R)-3-Hydroxyoctanoyl-[acyl-carrier protein] + NADP+ <=> 3-Oxooctanoyl-[acp] + NADPH + H+ (R04536, EC 1.1.1.100). Catalysed by 3-oxoacyl-[acyl-carrier protein] reductase: MSVAZ_2437.
* 3-Oxodecanoyl-[acp] <=> (3R)-3-Hydroxydecanoyl-[acyl-carrier protein]. (3R)-3-Hydroxydecanoyl-[acyl-carrier protein] + NADP+ <=> 3-Oxodecanoyl-[acp] + NADPH (R04534, EC 1.1.1.100). Catalysed by 3-oxoacyl-[acyl-carrier protein] reductase: MSVAZ_2437.
* 3-Oxododecanoyl-[acp] <=> (3R)-3-Hydroxydodecanoyl-[acyl-carrier protein]. (3R)-3-Hydroxydodecanoyl-[acyl-carrier protein] + NADP+ <=> 3-Oxododecanoyl-[acp] + NADPH + H+ (R04964, EC 1.1.1.100). Catalysed by 3-oxoacyl-[acyl-carrier protein] reductase: MSVAZ_2437.
* 3-Oxotetradecanoyl-[acp] <=> (3R)-3-Hydroxytetradecanoyl-[acyl-carrier protein]. (3R)-3-Hydroxytetradecanoyl-[acyl-carrier protein] + NADP+ <=> 3-Oxotetradecanoyl-[acp] + NADPH + H+ (R04566, EC 1.1.1.100). Catalysed by 3-oxoacyl-[acyl-carrier protein] reductase: MSVAZ_2437.
* 3-Oxohexadecanoyl-[acp] <=> (3R)-3-Hydroxypalmitoyl-[acyl-carrier protein]. (3R)-3-Hydroxypalmitoyl-[acyl-carrier protein] + NADP+ <=> 3-Oxohexadecanoyl-[acp] + NADPH + H+ (R04543, EC 1.1.1.100). Catalysed by 3-oxoacyl-[acyl-carrier protein] reductase: MSVAZ_2437.
* 3-Oxohexanoyl-CoA <=> Butanoyl-CoA + Acetyl-CoA. Acetyl-CoA + Butanoyl-CoA <=> CoA + 3-Oxohexanoyl-CoA (R01177, EC 2.3.1.9). Catalysed by acetyl-CoA C-acetyltransferase: MSVAZ_2906.
* 2-Oxoglutarate <=> L-Glutamate. L-Glutamate + NADP+ + H2O <=> 2-Oxoglutarate + Ammonia + NADPH + H+ (R00248, EC 1.4.1.13, 1.4.1.3). Catalysed by glutamate dehydrogenase (NAD(P)+): MSVAZ_1324, MSVAZ_2368; glutamate synthase (NADPH) small chain: MSVAZ_0739.
* 7,8-Dihydroneopterin 3'-triphosphate <=> 7,8-Dihydroneopterin. 7,8-Dihydroneopterin 3'-triphosphate + 3 H2O <=> 7,8-Dihydroneopterin + 3 Orthophosphate (R04620, EC 3.1.3.1). Catalysed by alkaline phosphatase: MSVAZ_1547.
* 7,8-Dihydroneopterin <=> 6-(Hydroxymethyl)-7,8-dihydropterin. 7,8-Dihydroneopterin <=> Glycolaldehyde + 6-(Hydroxymethyl)-7,8-dihydropterin (R03504, EC 4.1.2.25). Catalysed by dihydroneopterin aldolase: MSVAZ_3391.
* 6-(Hydroxymethyl)-7,8-dihydropterin <=> 6-Hydroxymethyl-7,8-dihydropterin diphosphate. ATP + 6-(Hydroxymethyl)-7,8-dihydropterin <=> AMP + 6-Hydroxymethyl-7,8-dihydropterin diphosphate (R03503, EC 2.7.6.3). Catalysed by 2-amino-4-hydroxy-6-hydroxymethyldihydropteridine diphosphokinase: MSVAZ_2190.
* 6-(Hydroxymethyl)-7,8-dihydropterin <=> Dihydropteroate. 6-(Hydroxymethyl)-7,8-dihydropterin + 4-Aminobenzoate <=> Dihydropteroate + H2O (R03066, EC 2.5.1.15). Catalysed by dihydropteroate synthase: MSVAZ_2166.
* 6-Hydroxymethyl-7,8-dihydropterin diphosphate <=> Dihydropteroate. 6-Hydroxymethyl-7,8-dihydropterin diphosphate + 4-Aminobenzoate <=> Diphosphate + Dihydropteroate (R03067, EC 2.5.1.15). Catalysed by dihydropteroate synthase: MSVAZ_2166.
* L-Methionine <=> S-Adenosyl-L-methionine. Orthophosphate + Diphosphate + S-Adenosyl-L-methionine <=> ATP + L-Methionine + H2O (R00177, EC 2.5.1.6). Catalysed by S-adenosylmethionine synthetase: MSVAZ_0766, MSVAZ_3333.
* S-Methyl-5-thio-D-ribose 1-phosphate <=> S-Methyl-5-thio-D-ribulose 1-phosphate (R04420, EC 5.3.1.23). Catalysed by methylthioribose-1-phosphate isomerase: MSVAZ_3473.
* 5-Oxopentanoate <=> Glutarate. 5-Oxopentanoate + NAD+ + H2O <=> Glutarate + NADH + H+ (R02401, EC 1.2.1.20). Catalysed by succinate-semialdehyde dehydrogenase / glutarate-semialdehyde dehydrogenase: MSVAZ_1881.
* alpha-D-Glucose 6-phosphate <=> beta-D-Glucose 6-phosphate (R02739, EC 5.3.1.9). Catalysed by glucose-6-phosphate isomerase, archaeal: MSVAZ_0437.
* L-Glutamate <=> L-Glutamyl-tRNA(Glu). tRNA(Glu) + L-Glutamate + ATP <=> L-Glutamyl-tRNA(Glu) + Diphosphate + AMP (R05578, EC 6.1.1.17). Catalysed by glutamyl-tRNA synthetase: MSVAZ_0548.
* 2-Phosphoglycolate <=> Glycolate. 2-Phosphoglycolate + H2O <=> Glycolate + Orthophosphate (R01334, EC 3.1.3.18). Catalysed by phosphoglycolate phosphatase: MSVAZ_1655; phosphoglycolate phosphatase: MSVAZ_1616.
* Glycolate + Oxygen <=> Glyoxylate + Hydrogen peroxide (R00475, EC 1.1.3.15). Catalysed by glycolate dehydrogenase FAD-linked subunit: MSVAZ_0060.
* 3-Ketoglutaryl-[acp] methyl ester <=> 3-Hydroxyglutaryl-[acp] methyl ester. 3-Ketoglutaryl-[acp] methyl ester + NADPH + H+ <=> 3-Hydroxyglutaryl-[acp] methyl ester + NADP+ (R10116, EC 1.1.1.100). Catalysed by 3-oxoacyl-[acyl-carrier protein] reductase: MSVAZ_2437.
* 3-Ketopimeloyl-[acp] methyl ester <=> 3-Hydroxypimeloyl-[acp] methyl ester. 3-Ketopimeloyl-[acp] methyl ester + NADPH + H+ <=> 3-Hydroxypimeloyl-[acp] methyl ester + NADP+ (R10120, EC 1.1.1.100). Catalysed by 3-oxoacyl-[acyl-carrier protein] reductase: MSVAZ_2437.
* Adenylyl-[sulfur-carrier protein] <=> Thiocarboxy-[sulfur-carrier protein]. [Enzyme]-S-sulfanylcysteine + Adenylyl-[sulfur-carrier protein] + Reduced acceptor <=> AMP + Thiocarboxy-[sulfur-carrier protein] + [Enzyme]-cysteine + Acceptor (R07461, EC 2.8.1.4). Catalysed by tRNA uracil 4-sulfurtransferase: MSVAZ_1409, MSVAZ_1790.
* 4-Hydroxy-3-polyprenylbenzoate <=> 2-Polyprenylphenol. 2-Polyprenylphenol + CO2 <=> 4-Hydroxy-3-polyprenylbenzoate (R04985, EC 4.1.1.98). Catalysed by flavin prenyltransferase: MSVAZ_2558.
* UDP-glucose <=> UDP-glucuronate. UDP-glucose + H2O + 2 NAD+ <=> UDP-glucuronate + 2 NADH + 2 H+ (R00286, EC 1.1.1.22). Catalysed by UDPglucose 6-dehydrogenase: MSVAZ_0152.
* N-Succinyl-2-L-amino-6-oxoheptanedioate <=> N-Succinyl-LL-2,6-diaminoheptanedioate. N-Succinyl-LL-2,6-diaminoheptanedioate + 2-Oxoglutarate <=> N-Succinyl-2-L-amino-6-oxoheptanedioate + L-Glutamate (R04475, EC 2.6.1.17). Catalysed by acetylornithine/N-succinyldiaminopimelate aminotransferase: MSVAZ_1305, MSVAZ_3389.
* Phenylacetic acid <=> Phenylacetyl-CoA. ATP + Phenylacetic acid + CoA <=> AMP + Diphosphate + Phenylacetyl-CoA (R02539, EC 6.2.1.30). Catalysed by phenylacetate-CoA ligase: MSVAZ_1002, MSVAZ_1433, MSVAZ_1978.
* L-Formylkynurenine <=> L-Kynurenine. L-Formylkynurenine + H2O <=> Formate + L-Kynurenine (R01959, EC 3.5.1.9). Catalysed by arylformamidase: MSVAZ_0685.
* (Z)-But-2-ene-1,2,3-tricarboxylate <=> (2S,3R)-3-Hydroxybutane-1,2,3-tricarboxylate. (2S,3R)-3-Hydroxybutane-1,2,3-tricarboxylate <=> (Z)-But-2-ene-1,2,3-tricarboxylate + H2O (R04425, EC 4.2.1.99). Catalysed by aconitate hydratase A / 2-methylisocitrate dehydratase: MSVAZ_0313.
* L-Leucine <=> 4-Methyl-2-oxopentanoate. L-Leucine + 2-Oxoglutarate <=> 4-Methyl-2-oxopentanoate + L-Glutamate (R01090, EC 2.6.1.42). Catalysed by branched-chain amino acid aminotransferase: MSVAZ_1373, MSVAZ_2878.
* Oxaloacetate <=> L-Aspartate. L-Aspartate + 2-Oxoglutarate <=> Oxaloacetate + L-Glutamate (R00355, EC 2.6.1.1). Catalysed by aspartate aminotransferase: MSVAZ_1102, MSVAZ_1861.
* Indoleglycerol phosphate <=> Indole. Indoleglycerol phosphate <=> Indole + D-Glyceraldehyde 3-phosphate (R02340, EC 4.2.1.20). Catalysed by tryptophan synthase alpha chain: MSVAZ_2121; tryptophan synthase beta chain: MSVAZ_2122; tryptophan synthase beta chain: MSVAZ_2168.
* Nitrogen <=> Ammonia. 16 ATP + Nitrogen + 8 Reduced ferredoxin + 8 H+ + 16 H2O <=> 16 Orthophosphate + 16 ADP + 8 Oxidized ferredoxin + 2 Ammonia + Hydrogen (R05185, EC 1.18.6.1). Catalysed by nitrogenase molybdenum-iron protein alpha chain: MSVAZ_0955, MSVAZ_1423; nitrogenase iron protein NifH: MSVAZ_0958, MSVAZ_1430; nitrogenase molybdenum-iron protein beta chain: MSVAZ_0954, MSVAZ_1422.
* Nitrogen <=> Ammonia. 12 Reduced ferredoxin + 12 H+ + Nitrogen + 40 ATP + 40 H2O <=> 12 Oxidized ferredoxin + 3 Hydrogen + 2 Ammonia + 40 ADP + 40 Orthophosphate (R12084, EC 1.18.6.2). Catalysed by vanadium-dependent nitrogenase alpha chain: MSVAZ_2229; vanadium-dependent nitrogenase beta chain: MSVAZ_2227; vanadium nitrogenase delta subunit: MSVAZ_2228; vanadium nitrogenase iron protein: MSVAZ_2232.
* 7,8-Dihydroneopterin 3'-triphosphate <=> 6-Carboxy-5,6,7,8-tetrahydropterin. 7,8-Dihydroneopterin 3'-triphosphate + H2O <=> 6-Carboxy-5,6,7,8-tetrahydropterin + Acetaldehyde + Triphosphate (R09959, EC 4.1.2.50). Catalysed by 6-pyruvoyltetrahydropterin/6-carboxytetrahydropterin synthase: MSVAZ_0918, MSVAZ_1131.
* 6-Carboxy-5,6,7,8-tetrahydropterin <=> 7-Carboxy-7-carbaguanine. 6-Carboxy-5,6,7,8-tetrahydropterin <=> 7-Carboxy-7-carbaguanine + Ammonia (R10002, EC 4.3.99.3). Catalysed by 7-carboxy-7-deazaguanine synthase: MSVAZ_0919.
* 7-Carboxy-7-carbaguanine <=> 7-Cyano-7-carbaguanine. 2 ATP + Ammonia + 7-Carboxy-7-carbaguanine <=> 2 AMP + 2 Diphosphate + 7-Cyano-7-carbaguanine (R09978, EC 6.3.4.20). Catalysed by 7-cyano-7-deazaguanine synthase: MSVAZ_0921.
* 5,10-Methylenetetrahydrofolate <=> 5-Methyltetrahydrofolate. 5-Methyltetrahydrofolate + NAD+ <=> 5,10-Methylenetetrahydrofolate + NADH + H+ (R07168, EC 1.5.1.54). Catalysed by methylenetetrahydrofolate reductase (NADH): MSVAZ_2164.
* Tetrahydrofolate + Acetyl-CoA <=> CO + 5-Methyltetrahydrofolate. Tetrahydrofolate + Acetyl-CoA <=> 5-Methyltetrahydrofolate + CoA + CO (R10243, EC 2.1.1.258, 2.3.1.169). Catalysed by acetyl-CoA decarbonylase/synthase, CODH/ACS complex subunit delta: MSVAZ_0991, MSVAZ_3013; acetyl-CoA decarbonylase/synthase, CODH/ACS complex subunit gamma: MSVAZ_0990, MSVAZ_3012.
* 2-Oxo-3-hydroxy-4-phosphobutanoate <=> O-Phospho-4-hydroxy-L-threonine. O-Phospho-4-hydroxy-L-threonine + 2-Oxoglutarate <=> 2-Oxo-3-hydroxy-4-phosphobutanoate + L-Glutamate (R05085, EC 2.6.1.52). Catalysed by phosphoserine aminotransferase: MSVAZ_3313.
* Fumarate <=> Succinate. Fumarate + Coenzyme M + Coenzyme B <=> Succinate + Coenzyme M 7-mercaptoheptanoylthreonine-phosphate heterodisulfide (R10660, EC 1.3.4.1). Catalysed by fumarate reductase (CoM/CoB) subunit B: MSVAZ_0061.
* IMP <=> Inosine. IMP + H2O <=> Inosine + Orthophosphate (R01126, EC 3.1.3.5). Catalysed by 5'-nucleotidase: MSVAZ_2088; 5'/3'-nucleotidase: MSVAZ_3495.
* AMP <=> Adenosine. AMP + H2O <=> Adenosine + Orthophosphate (R00183, EC 3.1.3.5). Catalysed by 5'-nucleotidase: MSVAZ_2088; 5'/3'-nucleotidase: MSVAZ_3495.
* Thiamin monophosphate <=> Thiamine. Thiamin monophosphate + H2O <=> Thiamine + Orthophosphate (R02135, EC 3.1.3.1, 3.1.3.100). Catalysed by alkaline phosphatase: MSVAZ_1547; ribosome biogenesis GTPase / thiamine phosphate phosphatase: MSVAZ_1481.
* Starch <=> Maltodextrin. Starch + n H2O <=> (n+1) Maltodextrin (R11261, EC 3.2.1.68). Catalysed by isoamylase: MSVAZ_2431.
* S-Adenosyl-L-methionine <=> S-Adenosyl-L-homocysteine (R10404, EC 2.1.1.-). Catalysed by putative AdoMet-dependent methyltransferase: MSVAZ_2542.
* 7,8-Dihydroneopterin 3'-triphosphate <=> 6-Pyruvoyltetrahydropterin. 7,8-Dihydroneopterin 3'-triphosphate <=> 6-Pyruvoyltetrahydropterin + Triphosphate (R04286, EC 4.2.3.12). Catalysed by 6-pyruvoyltetrahydropterin/6-carboxytetrahydropterin synthase: MSVAZ_0918, MSVAZ_1131.
* N-Acetyl-D-mannosamine 6-phosphate <=> N-Acetylneuraminate 9-phosphate. N-Acetylneuraminate 9-phosphate + Orthophosphate <=> N-Acetyl-D-mannosamine 6-phosphate + Phosphoenolpyruvate + H2O (R04435, EC 2.5.1.56, 2.5.1.57). Catalysed by sialic acid synthase: MSVAZ_0733.
* Ammonia <=> L-Glutamine. ATP + L-Glutamate + Ammonia <=> ADP + Orthophosphate + L-Glutamine (R00253, EC 6.3.1.2). Catalysed by glutamine synthetase: MSVAZ_1292, MSVAZ_3230.
* (2R)-3-Sulfolactate <=> 3-Sulfopyruvate. (2R)-3-Sulfolactate + NAD+ <=> 3-Sulfopyruvate + NADH + H+ (R07136, EC 1.1.1.37). Catalysed by malate dehydrogenase: MSVAZ_0435.
* 3-Sulfopyruvate <=> Sulfoacetaldehyde. 3-Sulfopyruvate <=> Sulfoacetaldehyde + CO2 (R05774, EC 4.1.1.79). Catalysed by sulfopyruvate decarboxylase: MSVAZ_2305.
* D-Glyceraldehyde <=> D-Glycerate. D-Glyceraldehyde + H2O + Oxidized ferredoxin <=> D-Glycerate + H+ + Reduced ferredoxin (R08571, EC 1.2.7.5). Catalysed by aldehyde:ferredoxin oxidoreductase: MSVAZ_2137, MSVAZ_3267.
* L-Aspartate <=> beta-Alanine. L-Aspartate <=> beta-Alanine + CO2 (R00489, EC 4.1.1.11, 4.1.1.15). Catalysed by glutamate decarboxylase: MSVAZ_2252; tyrosine decarboxylase / aspartate 1-decarboxylase: MSVAZ_3508.
* O-Phospho-L-homoserine <=> L-Threonine. O-Phospho-L-homoserine + H2O <=> L-Threonine + Orthophosphate (R01466, EC 4.2.3.1). Catalysed by threonine synthase: MSVAZ_1246.
* UDP-2,3-diacetamido-2,3-dideoxy-alpha-D-glucuronate <=> UDP-2,3-diacetamido-2,3-dideoxy-alpha-D-mannuronate (R09600, EC 5.1.3.23). Catalysed by UDP-GlcNAc3NAcA epimerase: MSVAZ_0005.
* 1D-myo-Inositol 3-phosphate <=> myo-Inositol. 1D-myo-Inositol 3-phosphate + H2O <=> myo-Inositol + Orthophosphate (R01187, EC 3.1.3.25). Catalysed by myo-inositol-1(or 4)-monophosphatase: MSVAZ_2028.
* 3'-Phosphoadenylyl sulfate <=> Sulfite. Thioredoxin + 3'-Phosphoadenylyl sulfate <=> Thioredoxin disulfide + Sulfite + Adenosine 3',5'-bisphosphate (R02021, EC 1.8.4.8). Catalysed by phosphoadenosine phosphosulfate reductase: MSVAZ_1264, MSVAZ_2897.
* Sulfite <=> Hydrogen sulfide. Hydrogen sulfide + 3 NADP+ + 3 H2O <=> Sulfite + 3 NADPH + 3 H+ (R00858, EC 1.8.1.2). Catalysed by anaerobic sulfite reductase subunit C: MSVAZ_0799.
* (S)-1-Pyrroline-5-carboxylate <=> L-Proline. L-Proline + NAD+ <=> (S)-1-Pyrroline-5-carboxylate + NADH + H+ (R01248, EC 1.5.1.2). Catalysed by pyrroline-5-carboxylate reductase: MSVAZ_3124.
* Methanol <=> 2-(Methylthio)ethanesulfonate. Methanol + Coenzyme M <=> 2-(Methylthio)ethanesulfonate + H2O (R09098, EC 2.1.1.246, 2.1.1.90). Catalysed by methanol---5-hydroxybenzimidazolylcobamide Co-methyltransferase: MSVAZ_0210, MSVAZ_0343, MSVAZ_1365; [methyl-Co(III) methanol/glycine betaine-specific corrinoid protein]:coenzyme M methyltransferase: MSVAZ_0217, MSVAZ_0373, MSVAZ_1364; methanol corrinoid protein: MSVAZ_0211, MSVAZ_0342, MSVAZ_1366.
* Phosphatidylserine <=> Phosphatidylethanolamine. Phosphatidylserine <=> Phosphatidylethanolamine + CO2 (R02055, EC 4.1.1.65). Catalysed by phosphatidylserine decarboxylase: MSVAZ_3164, MSVAZ_3393.
* L-Arogenate <=> L-Phenylalanine. L-Arogenate <=> L-Phenylalanine + H2O + CO2 (R00691, EC 4.2.1.51). Catalysed by prephenate dehydratase: MSVAZ_2814.
* D-Mannose 6-phosphate <=> 3-Deoxy-D-glycero-D-galacto-non-2-ulopyranosonate 9-phosphate. Phosphoenolpyruvate + D-Mannose 6-phosphate + H2O <=> 3-Deoxy-D-glycero-D-galacto-non-2-ulopyranosonate 9-phosphate + Orthophosphate (R11439, EC 2.5.1.132). Catalysed by sialic acid synthase: MSVAZ_0733.
* L-Ornithine <=> Putrescine. L-Ornithine <=> Putrescine + CO2 (R00670, EC 4.1.1.17). Catalysed by ornithine decarboxylase: MSVAZ_1289.
* Betaine aldehyde <=> Betaine. Betaine aldehyde + NAD+ + H2O <=> Betaine + NADH + 2 H+ (R02565, EC 1.2.1.8). Catalysed by betaine-aldehyde dehydrogenase: MSVAZ_2957.
* Betaine aldehyde <=> Betaine. Betaine aldehyde + NADP+ + H2O <=> Betaine + NADPH + 2 H+ (R02566, EC 1.2.1.8). Catalysed by betaine-aldehyde dehydrogenase: MSVAZ_2957.
* D-Ribose 5-phosphate <=> 5-Phospho-alpha-D-ribose 1-diphosphate. ATP + D-Ribose 5-phosphate <=> AMP + 5-Phospho-alpha-D-ribose 1-diphosphate (R01049, EC 2.7.6.1). Catalysed by ribose-phosphate pyrophosphokinase: MSVAZ_3032.
* ADP + Orthophosphate <=> ATP + H2O. ATP + H2O <=> ADP + Orthophosphate (R00086, EC 3.6.1.15). Catalysed by nucleoside-triphosphatase: MSVAZ_1947.
* D-Ribose 5-phosphate + D-Glyceraldehyde 3-phosphate + L-Glutamine <=> Pyridoxal phosphate. D-Ribose 5-phosphate + D-Glyceraldehyde 3-phosphate + L-Glutamine <=> Pyridoxal phosphate + L-Glutamate + 3 H2O + Orthophosphate (R10089, EC 4.3.3.6). Catalysed by pyridoxal 5'-phosphate synthase pdxS subunit: MSVAZ_1421, MSVAZ_1540; pyridoxal 5'-phosphate synthase pdxT subunit: MSVAZ_1539.
* 3-Oxostearoyl-[acp] <=> (3R)-3-Hydroxyoctadecanoyl-[acyl-carrier protein]. 3-Oxostearoyl-[acp] + NADPH + H+ <=> (3R)-3-Hydroxyoctadecanoyl-[acyl-carrier protein] + NADP+ (R07763, EC 1.1.1.100). Catalysed by 3-oxoacyl-[acyl-carrier protein] reductase: MSVAZ_2437.
* CoA <=> Acyl-carrier protein. CoA + Apo-[acyl-carrier protein] <=> Adenosine 3',5'-bisphosphate + Acyl-carrier protein (R01625, EC 2.7.8.-). Catalysed by 4'-phosphopantetheinyl transferase: MSVAZ_0670.
* 3-Oxopropanoate <=> beta-Alanine. beta-Alanine + 2-Oxoglutarate <=> 3-Oxopropanoate + L-Glutamate (R00908, EC 2.6.1.19). Catalysed by 4-aminobutyrate aminotransferase: MSVAZ_1745.
* Propanoyl-CoA <=> Propanoyl phosphate. Propanoyl-CoA + Orthophosphate <=> Propanoyl phosphate + CoA (R00921, EC 2.3.1.8). Catalysed by phosphate acetyltransferase: MSVAZ_2626.
* L-Glutamate <=> L-Glutamine. L-Glutamine + H2O <=> L-Glutamate + Ammonia (R00256, EC 3.5.1.2, 6.3.5.5). Catalysed by carbamoyl-phosphate synthase large subunit: MSVAZ_0702; carbamoyl-phosphate synthase small subunit: MSVAZ_0701; phosphoribosylformylglycinamidine synthase subunit PurQ / glutaminase: MSVAZ_2238.
* 2-Oxoglutarate <=> L-Glutamate. 2 L-Glutamate + NADP+ <=> L-Glutamine + 2-Oxoglutarate + NADPH + H+ (R00114, EC 1.4.1.13). Catalysed by glutamate synthase (NADPH) small chain: MSVAZ_0739.
* 2-Oxoglutarate <=> L-Glutamate. L-Glutamate + NAD+ + H2O <=> 2-Oxoglutarate + Ammonia + NADH + H+ (R00243, EC 1.4.1.3). Catalysed by glutamate dehydrogenase (NAD(P)+): MSVAZ_1324, MSVAZ_2368.
* (4R)-4-Hydroxy-2-oxoglutarate <=> L-erythro-4-Hydroxyglutamate. L-erythro-4-Hydroxyglutamate + 2-Oxoglutarate <=> (4R)-4-Hydroxy-2-oxoglutarate + L-Glutamate (R05052, EC 2.6.1.1). Catalysed by aspartate aminotransferase: MSVAZ_1102, MSVAZ_1861.
* Glyoxylate <=> Glycolate. Glycolate + Acceptor <=> Glyoxylate + Reduced acceptor (R00476, EC 1.1.99.14). Catalysed by glycolate dehydrogenase FAD-linked subunit: MSVAZ_0060.
* Ammonia <=> Hydroxylamine. Ammonia + NAD+ + H2O <=> Hydroxylamine + NADH + H+ (R00143, EC 1.7.99.1). Catalysed by hydroxylamine reductase: MSVAZ_0798.
* Acetate <=> Acetyl-CoA. ATP + Acetate + CoA <=> ADP + Acetyl-CoA + Orthophosphate (R00229, EC 6.2.1.13). Catalysed by acetate---CoA ligase (ADP-forming) subunit alpha: MSVAZ_2369; acetate---CoA ligase (ADP-forming) subunit beta: MSVAZ_2628.
* Acetate <=> Acetyl adenylate. ATP + Acetate <=> Diphosphate + Acetyl adenylate (R00316, EC 6.2.1.1). Catalysed by acetyl-CoA synthetase: MSVAZ_1285.
* Acetyl adenylate <=> Acetyl-CoA. Acetyl adenylate + CoA <=> AMP + Acetyl-CoA (R00236, EC 6.2.1.1). Catalysed by acetyl-CoA synthetase: MSVAZ_1285.
* alpha-D-Ribose 1,2-cyclic phosphate 5-phosphate <=> D-Ribose 1,5-bisphosphate. alpha-D-Ribose 1,2-cyclic phosphate 5-phosphate + H2O <=> D-Ribose 1,5-bisphosphate (R10205, EC 3.1.4.55). Catalysed by phosphoribosyl 1,2-cyclic phosphate phosphodiesterase: MSVAZ_2930.
* (S)-Lactate <=> (R)-Lactate (R01450, EC 5.1.2.1). Catalysed by lactate racemase: MSVAZ_2492, MSVAZ_2493, MSVAZ_2494.
* Acetyl phosphate <=> Acetate. Acetyl phosphate + H2O <=> Acetate + Orthophosphate (R00317, EC 3.6.1.7). Catalysed by acylphosphatase: MSVAZ_1635.
* L-Cysteate <=> 3-Sulfopyruvate. L-Cysteate + 2-Oxoglutarate <=> 3-Sulfopyruvate + L-Glutamate (R02433, EC 2.6.1.1). Catalysed by aspartate aminotransferase: MSVAZ_1102, MSVAZ_1861.
* D-Alanine <=> D-Alanyl-D-alanine. ATP + 2 D-Alanine <=> ADP + Orthophosphate + D-Alanyl-D-alanine (R01150, EC 6.3.2.4). Catalysed by D-alanine-D-alanine ligase: MSVAZ_2881.
* 3-Sulfinylpyruvate <=> 3-Sulfino-L-alanine. 3-Sulfino-L-alanine + 2-Oxoglutarate <=> 3-Sulfinylpyruvate + L-Glutamate (R02619, EC 2.6.1.1). Catalysed by aspartate aminotransferase: MSVAZ_1102, MSVAZ_1861.
* L-Cysteine + [Enzyme]-cysteine <=> [Enzyme]-S-sulfanylcysteine. [Enzyme]-cysteine + L-Cysteine <=> [Enzyme]-S-sulfanylcysteine + L-Alanine (R07460, EC 2.8.1.7). Catalysed by cysteine desulfurase: MSVAZ_0424, MSVAZ_1396, MSVAZ_2321.
* 3-Sulfino-L-alanine <=> Hypotaurine. 3-Sulfino-L-alanine <=> Hypotaurine + CO2 (R02466, EC 4.1.1.15). Catalysed by glutamate decarboxylase: MSVAZ_2252.
* Taurine <=> L-Cysteate. L-Cysteate <=> Taurine + CO2 (R01682, EC 4.1.1.15). Catalysed by glutamate decarboxylase: MSVAZ_2252.
* Mercaptopyruvate <=> L-Cysteine. L-Cysteine + 2-Oxoglutarate <=> Mercaptopyruvate + Glutamate (R00896, EC 2.6.1.1). Catalysed by aspartate aminotransferase: MSVAZ_1102, MSVAZ_1861.
* Phosphoenolpyruvate <=> Pyruvate. Nucleoside triphosphate + Pyruvate <=> NDP + Phosphoenolpyruvate (R02320, EC 2.7.1.40). Catalysed by pyruvate kinase: MSVAZ_0962.
* Phosphoenolpyruvate <=> Enolpyruvoyl-2-diphospho-5'-guanosine. Phosphoenolpyruvate + GTP <=> Enolpyruvoyl-2-diphospho-5'-guanosine + Diphosphate (R12646, EC 2.7.7.105). Catalysed by 2-phospho-L-lactate/phosphoenolpyruvate guanylyltransferase: MSVAZ_1510.
* Enolpyruvoyl-2-diphospho-5'-guanosine <=> Dehydro coenzyme F420-0. Enolpyruvoyl-2-diphospho-5'-guanosine + 7,8-Didemethyl-8-hydroxy-5-deazariboflavin <=> GMP + Dehydro coenzyme F420-0 (R12648, EC 2.7.8.28). Catalysed by LPPG:FO 2-phospho-L-lactate transferase: MSVAZ_2561.
* L-Threonine O-3-phosphate <=> D-1-Aminopropan-2-ol O-phosphate. L-Threonine O-3-phosphate <=> D-1-Aminopropan-2-ol O-phosphate + CO2 (R06530, EC 4.1.1.81). Catalysed by threonine-phosphate decarboxylase: MSVAZ_1351.
* D-Glutamate <=> D-Glutamine. D-Glutamine + H2O <=> D-Glutamate + Ammonia (R01579, EC 3.5.1.2). Catalysed by phosphoribosylformylglycinamidine synthase subunit PurQ / glutaminase: MSVAZ_2238.
* 5'-Methylthioadenosine <=> 5'-S-Methyl-5'-thioinosine. 5'-Methylthioadenosine + H2O <=> 5'-S-Methyl-5'-thioinosine + Ammonia (R09660, EC 3.5.4.31). Catalysed by 5-methylthioadenosine/S-adenosylhomocysteine deaminase: MSVAZ_1593.
* 5'-S-Methyl-5'-thioinosine <=> S-Methyl-5-thio-D-ribose 1-phosphate. 5'-S-Methyl-5'-thioinosine + Orthophosphate <=> Hypoxanthine + S-Methyl-5-thio-D-ribose 1-phosphate (R09668, EC 2.4.2.44). Catalysed by 5'-methylthioinosine phosphorylase: MSVAZ_2065.
* L-Phenylalanine <=> N-Acetyl-L-phenylalanine. Acetyl-CoA + L-Phenylalanine <=> CoA + N-Acetyl-L-phenylalanine (R00693, EC 2.3.1.53). Catalysed by L-phenylalanine/L-methionine N-acetyltransferase: MSVAZ_0099.
* L-Phenylalanine <=> 2-Phenylacetamide. L-Phenylalanine + Oxygen <=> 2-Phenylacetamide + CO2 (R00698, EC 1.11.1.21). Catalysed by catalase-peroxidase: MSVAZ_3000.
* 4-Coumaryl alcohol <=> p-Hydroxyphenyl lignin (R04007, EC 1.11.1.21). Catalysed by catalase-peroxidase: MSVAZ_3000.
* Coniferyl alcohol <=> Guaiacyl lignin (R02596, EC 1.11.1.21). Catalysed by catalase-peroxidase: MSVAZ_3000.
* Sinapyl alcohol <=> Syringyl lignin (R03919, EC 1.11.1.21). Catalysed by catalase-peroxidase: MSVAZ_3000.
* D-Fructose 1,6-bisphosphate <=> 6-Deoxy-5-ketofructose 1-phosphate. Methylglyoxal + D-Fructose 1,6-bisphosphate <=> D-Glyceraldehyde 3-phosphate + 6-Deoxy-5-ketofructose 1-phosphate (R10049, EC 2.2.1.11). Catalysed by fructose-bisphosphate aldolase / 6-deoxy-5-ketofructose 1-phosphate synthase: MSVAZ_0963.
* 6-Deoxy-5-ketofructose 1-phosphate <=> 2-Amino-3,7-dideoxy-D-threo-hept-6-ulosonic acid. L-Aspartate 4-semialdehyde + 6-Deoxy-5-ketofructose 1-phosphate <=> 2-Amino-3,7-dideoxy-D-threo-hept-6-ulosonic acid + Hydroxypyruvaldehyde phosphate (R08568, EC 2.2.1.10). Catalysed by fructose-bisphosphate aldolase / 2-amino-3,7-dideoxy-D-threo-hept-6-ulosonate synthase: MSVAZ_0309, MSVAZ_3439.
* 2-Amino-3,7-dideoxy-D-threo-hept-6-ulosonic acid <=> 3-Dehydroquinate. 2-Amino-3,7-dideoxy-D-threo-hept-6-ulosonic acid + H2O + NAD+ <=> 3-Dehydroquinate + Ammonia + NADH + H+ (R08569, EC 1.4.1.24). Catalysed by 3-dehydroquinate synthase II: MSVAZ_3440.
* Guanosine 3'-diphosphate 5'-triphosphate <=> Guanosine 3',5'-bis(diphosphate). Guanosine 3'-diphosphate 5'-triphosphate + H2O <=> Guanosine 3',5'-bis(diphosphate) + Orthophosphate (R03409, EC 3.6.1.11, 3.6.1.40). Catalysed by exopolyphosphatase / guanosine-5'-triphosphate,3'-diphosphate pyrophosphatase: MSVAZ_3482.
* GDP <=> GTP. GTP + Pyruvate <=> GDP + Phosphoenolpyruvate (R00430, EC 2.7.1.40). Catalysed by pyruvate kinase: MSVAZ_0962.
* GTP <=> 3',5'-Cyclic GMP. GTP <=> 3',5'-Cyclic GMP + Diphosphate (R00434, EC 4.6.1.1). Catalysed by adenylate cyclase, class 2: MSVAZ_2909.
* 3',5'-Cyclic GMP <=> GMP. 3',5'-Cyclic GMP + H2O <=> GMP (R01234, EC 3.1.4.17). Catalysed by 3',5'-cyclic-nucleotide phosphodiesterase: MSVAZ_0902, MSVAZ_1840.
* GMP <=> Guanosine. ATP + Guanosine <=> ADP + GMP (R01228, EC 2.7.1.73). Catalysed by nucleoside kinase: MSVAZ_1777.
* Xanthosine 5'-phosphate <=> Xanthosine. Xanthosine 5'-phosphate + H2O <=> Xanthosine + Orthophosphate (R02719, EC 3.1.3.5). Catalysed by 5'-nucleotidase: MSVAZ_2088; 5'/3'-nucleotidase: MSVAZ_3495.
* dGTP <=> dGMP. dGTP + H2O <=> dGMP + Diphosphate (R01855, EC 3.6.1.-). Catalysed by XTP/dITP diphosphohydrolase: MSVAZ_0657.
* Deoxyguanosine <=> dGMP. dGMP + H2O <=> Deoxyguanosine + Orthophosphate (R01968, EC 3.1.3.5). Catalysed by 5'-nucleotidase: MSVAZ_2088; 5'/3'-nucleotidase: MSVAZ_3495.
* GTP <=> 7,8-Dihydroneopterin 2',3'-cyclic phosphate. GTP + H2O <=> 7,8-Dihydroneopterin 2',3'-cyclic phosphate + Formate + Diphosphate (R10348, EC 3.5.4.39). Catalysed by GTP cyclohydrolase IV: MSVAZ_0095.
* GTP <=> dGTP. GTP + Formate <=> dGTP + CO2 + H2O (R11633, EC 1.1.98.6). Catalysed by ribonucleoside-triphosphate reductase (formate): MSVAZ_3469.
* Tetrahydrofolate <=> 10-Formyltetrahydrofolate. L-Methionyl-tRNA + 10-Formyltetrahydrofolate <=> Tetrahydrofolate + N-Formylmethionyl-tRNA (R03940, EC 2.1.2.9). Catalysed by methionyl-tRNA formyltransferase: MSVAZ_0808.
* Tetrahydrofolate <=> 5,10-Methenyltetrahydrofolate. 5'-Phosphoribosylglycinamide + 5,10-Methenyltetrahydrofolate + H2O <=> 5'-Phosphoribosyl-N-formylglycinamide + Tetrahydrofolate (R04326, EC 2.1.2.2). Catalysed by phosphoribosylglycinamide formyltransferase 1: MSVAZ_1057, MSVAZ_3314.
* L-Methionine <=> Methanethiol. O-Acetyl-L-homoserine + Methanethiol <=> L-Methionine + Acetate (R00651, EC 2.5.1.49). Catalysed by O-acetylhomoserine (thiol)-lyase: MSVAZ_1392, MSVAZ_1420.
* AMP <=> Adenine. AMP + Diphosphate <=> Adenine + 5-Phospho-alpha-D-ribose 1-diphosphate (R00190, EC 2.4.2.7). Catalysed by adenine phosphoribosyltransferase: MSVAZ_2564.
* ATP <=> 3',5'-Cyclic AMP. ATP <=> 3',5'-Cyclic AMP + Diphosphate (R00089, EC 4.6.1.1). Catalysed by adenylate cyclase, class 2: MSVAZ_2909.
* 3',5'-Cyclic AMP <=> AMP. 3',5'-Cyclic AMP + H2O <=> AMP (R00191, EC 3.1.4.17). Catalysed by 3',5'-cyclic-nucleotide phosphodiesterase: MSVAZ_0902, MSVAZ_1840.
* dATP <=> dADP. dATP + Pyruvate <=> dADP + Phosphoenolpyruvate (R01138, EC 2.7.1.40). Catalysed by pyruvate kinase: MSVAZ_0962.
* dADP <=> dAMP. ATP + dAMP <=> ADP + dADP (R01547, EC 2.7.4.3). Catalysed by adenylate kinase: MSVAZ_0871; adenylate kinase: MSVAZ_0676.
* dAMP <=> Deoxyadenosine. dAMP + H2O <=> Deoxyadenosine + Orthophosphate (R02088, EC 3.1.3.5). Catalysed by 5'-nucleotidase: MSVAZ_2088; 5'/3'-nucleotidase: MSVAZ_3495.
* ATP <=> dATP. ATP + Formate <=> dATP + CO2 + H2O (R11634, EC 1.1.98.6). Catalysed by ribonucleoside-triphosphate reductase (formate): MSVAZ_3469.
* Sulfite <=> Hydrogen sulfide. Sulfite + 3 NADH + 3 H+ <=> Hydrogen sulfide + 3 NAD+ + 3 H2O (R10146). Catalysed by anaerobic sulfite reductase subunit C: MSVAZ_0799.
* Methanethiol <=> 2-(Methylthio)ethanesulfonate. Methanethiol + Coenzyme M <=> 2-(Methylthio)ethanesulfonate + Hydrogen sulfide (R09997, EC 2.1.1.251). Catalysed by methylthiol:coenzyme M methyltransferase: MSVAZ_1681; methylated-thiol--corrinoid protein: MSVAZ_1680.
* Methanethiol <=> Dimethyl sulfide. S-Adenosyl-L-methionine + Methanethiol <=> S-Adenosyl-L-homocysteine + Dimethyl sulfide (R11546, EC 2.1.1.334). Catalysed by methanethiol S-methyltransferase: MSVAZ_2723.
* L-Methionine <=> Methanethiol. L-Methionine + H2O <=> Methanethiol + Ammonia + 2-Oxobutanoate (R00654, EC 4.4.1.11). Catalysed by methionine-gamma-lyase: MSVAZ_1386.
* Cob(I)yrinate a,c diamide <=> Adenosyl cobyrinate a,c diamide. Cob(I)yrinate a,c diamide + ATP <=> Adenosyl cobyrinate a,c diamide + Triphosphate (R05220, EC 2.5.1.17). Catalysed by cob(I)alamin adenosyltransferase: MSVAZ_0581.
* 1-(5'-Phosphoribosyl)-5-amino-4-imidazolecarboxamide <=> 5-Amino-4-imidazolecarboxyamide. 1-(5'-Phosphoribosyl)-5-amino-4-imidazolecarboxamide + Diphosphate <=> 5-Amino-4-imidazolecarboxyamide + 5-Phospho-alpha-D-ribose 1-diphosphate (R04378, EC 2.4.2.7). Catalysed by adenine phosphoribosyltransferase: MSVAZ_2564.
* IMP <=> Inosine. ATP + Inosine <=> ADP + IMP (R01131, EC 2.7.1.73). Catalysed by nucleoside kinase: MSVAZ_1777.
* Hypoxanthine <=> Adenine. Adenine + H2O <=> Hypoxanthine + Ammonia (R01244, EC 3.5.4.2). Catalysed by adenine deaminase: MSVAZ_1154.
